A KEGG organism pathway
Organism: Salmonella enterica subsp. enterica serovar Cubana (Prokaryotes > Bacteria > Enterobacteria > Salmonella)
Derived from the reference map by orthology, which does not show that the pathway is active here.

Reaction sequence 1 (genes listed for only part of it):
1) Palmitoyl-CoA => trans-Hexadec-2-enoyl-CoA. Palmitoyl-CoA + FAD <=> trans-Hexadec-2-enoyl-CoA + FADH2 (R01279, EC 1.3.99.-). Catalysed by acyl-CoA dehydrogenase: fadE (CFSAN002050_08145).
2) trans-Hexadec-2-enoyl-CoA <=> (S)-3-Hydroxyhexadecanoyl-CoA. (S)-3-Hydroxyhexadecanoyl-CoA <=> trans-Hexadec-2-enoyl-CoA + H2O (R04738, EC 4.2.1.17). Catalysed by 3-hydroxyacyl-CoA dehydrogenase / enoyl-CoA hydratase / 3-hydroxybutyryl-CoA epimerase: fadJ (CFSAN002050_18870); 3-hydroxyacyl-CoA dehydrogenase / enoyl-CoA hydratase / 3-hydroxybutyryl-CoA epimerase / enoyl-CoA isomerase: fadB (CFSAN002050_02795).
3) (S)-3-Hydroxyhexadecanoyl-CoA <=> 3-Oxopalmitoyl-CoA. (S)-3-Hydroxyhexadecanoyl-CoA + NAD+ <=> 3-Oxopalmitoyl-CoA + NADH + H+ (R04737, EC 1.1.1.35). Catalysed by 3-hydroxyacyl-CoA dehydrogenase / enoyl-CoA hydratase / 3-hydroxybutyryl-CoA epimerase: fadJ; 3-hydroxyacyl-CoA dehydrogenase / enoyl-CoA hydratase / 3-hydroxybutyryl-CoA epimerase / enoyl-CoA isomerase: fadB.
4) 3-Oxopalmitoyl-CoA <=> Tetradecanoyl-CoA + Acetyl-CoA. Tetradecanoyl-CoA + Acetyl-CoA <=> CoA + 3-Oxopalmitoyl-CoA (R03991, EC 2.3.1.16). Catalysed by acetyl-CoA acyltransferase: fadA (CFSAN002050_02790), fadA (CFSAN002050_18875).
5) Tetradecanoyl-CoA => trans-Tetradec-2-enoyl-CoA. Tetradecanoyl-CoA + FAD <=> trans-Tetradec-2-enoyl-CoA + FADH2 (R03990, EC 1.3.99.-). Catalysed by acyl-CoA dehydrogenase: fadE.
6) trans-Tetradec-2-enoyl-CoA <=> (S)-3-Hydroxytetradecanoyl-CoA. (S)-3-Hydroxytetradecanoyl-CoA <=> trans-Tetradec-2-enoyl-CoA + H2O (R04740, EC 4.2.1.17). Catalysed by 3-hydroxyacyl-CoA dehydrogenase / enoyl-CoA hydratase / 3-hydroxybutyryl-CoA epimerase: fadJ; 3-hydroxyacyl-CoA dehydrogenase / enoyl-CoA hydratase / 3-hydroxybutyryl-CoA epimerase / enoyl-CoA isomerase: fadB.
7) (S)-3-Hydroxytetradecanoyl-CoA <=> 3-Oxotetradecanoyl-CoA. (S)-3-Hydroxytetradecanoyl-CoA + NAD+ <=> 3-Oxotetradecanoyl-CoA + NADH (R04739, EC 1.1.1.35). Catalysed by 3-hydroxyacyl-CoA dehydrogenase / enoyl-CoA hydratase / 3-hydroxybutyryl-CoA epimerase: fadJ; 3-hydroxyacyl-CoA dehydrogenase / enoyl-CoA hydratase / 3-hydroxybutyryl-CoA epimerase / enoyl-CoA isomerase: fadB.
8) 3-Oxotetradecanoyl-CoA <=> Lauroyl-CoA + Acetyl-CoA. Lauroyl-CoA + Acetyl-CoA <=> CoA + 3-Oxotetradecanoyl-CoA (R03858, EC 2.3.1.16). Catalysed by acetyl-CoA acyltransferase: fadA.
9) Lauroyl-CoA => 2-trans-Dodecenoyl-CoA. Lauroyl-CoA + FAD <=> 2-trans-Dodecenoyl-CoA + FADH2 (R03857, EC 1.3.99.-). Catalysed by acyl-CoA dehydrogenase: fadE.
10) 2-trans-Dodecenoyl-CoA <=> (S)-3-Hydroxydodecanoyl-CoA. (S)-3-Hydroxydodecanoyl-CoA <=> 2-trans-Dodecenoyl-CoA + H2O (R04170, EC 4.2.1.17). Catalysed by 3-hydroxyacyl-CoA dehydrogenase / enoyl-CoA hydratase / 3-hydroxybutyryl-CoA epimerase: fadJ; 3-hydroxyacyl-CoA dehydrogenase / enoyl-CoA hydratase / 3-hydroxybutyryl-CoA epimerase / enoyl-CoA isomerase: fadB.
11) (S)-3-Hydroxydodecanoyl-CoA <=> 3-Oxododecanoyl-CoA. (S)-3-Hydroxydodecanoyl-CoA + NAD+ <=> 3-Oxododecanoyl-CoA + NADH + H+ (R04741, EC 1.1.1.35). Catalysed by 3-hydroxyacyl-CoA dehydrogenase / enoyl-CoA hydratase / 3-hydroxybutyryl-CoA epimerase: fadJ; 3-hydroxyacyl-CoA dehydrogenase / enoyl-CoA hydratase / 3-hydroxybutyryl-CoA epimerase / enoyl-CoA isomerase: fadB.
12) 3-Oxododecanoyl-CoA <=> Decanoyl-CoA + Acetyl-CoA. Decanoyl-CoA + Acetyl-CoA <=> CoA + 3-Oxododecanoyl-CoA (R04742, EC 2.3.1.16). Catalysed by acetyl-CoA acyltransferase: fadA.
13) Decanoyl-CoA => trans-Dec-2-enoyl-CoA. Decanoyl-CoA + FAD <=> trans-Dec-2-enoyl-CoA + FADH2 (R04754, EC 1.3.99.-). Catalysed by acyl-CoA dehydrogenase: fadE.
14) trans-Dec-2-enoyl-CoA <=> (S)-Hydroxydecanoyl-CoA. (S)-Hydroxydecanoyl-CoA <=> trans-Dec-2-enoyl-CoA + H2O (R04744, EC 4.2.1.17). Catalysed by 3-hydroxyacyl-CoA dehydrogenase / enoyl-CoA hydratase / 3-hydroxybutyryl-CoA epimerase: fadJ; 3-hydroxyacyl-CoA dehydrogenase / enoyl-CoA hydratase / 3-hydroxybutyryl-CoA epimerase / enoyl-CoA isomerase: fadB.
15) (S)-Hydroxydecanoyl-CoA <=> 3-Oxodecanoyl-CoA. Reaction R04743. No gene is listed for this step.
16) 3-Oxodecanoyl-CoA <=> Octanoyl-CoA + Acetyl-CoA. Octanoyl-CoA + Acetyl-CoA <=> CoA + 3-Oxodecanoyl-CoA (R03778, EC 2.3.1.16). Catalysed by acetyl-CoA acyltransferase: fadA.
17) Octanoyl-CoA => trans-Oct-2-enoyl-CoA. Octanoyl-CoA + FAD <=> trans-Oct-2-enoyl-CoA + FADH2 (R03777, EC 1.3.99.-). Catalysed by acyl-CoA dehydrogenase: fadE.
18) trans-Oct-2-enoyl-CoA <=> (S)-3-Hydroxyoctanoyl-CoA. (S)-3-Hydroxyoctanoyl-CoA <=> trans-Oct-2-enoyl-CoA + H2O (R04746, EC 4.2.1.17). Catalysed by 3-hydroxyacyl-CoA dehydrogenase / enoyl-CoA hydratase / 3-hydroxybutyryl-CoA epimerase: fadJ; 3-hydroxyacyl-CoA dehydrogenase / enoyl-CoA hydratase / 3-hydroxybutyryl-CoA epimerase / enoyl-CoA isomerase: fadB.
19) (S)-3-Hydroxyoctanoyl-CoA <=> 3-Oxooctanoyl-CoA. (S)-3-Hydroxyoctanoyl-CoA + NAD+ <=> 3-Oxooctanoyl-CoA + NADH + H+ (R04745, EC 1.1.1.35). Catalysed by 3-hydroxyacyl-CoA dehydrogenase / enoyl-CoA hydratase / 3-hydroxybutyryl-CoA epimerase: fadJ; 3-hydroxyacyl-CoA dehydrogenase / enoyl-CoA hydratase / 3-hydroxybutyryl-CoA epimerase / enoyl-CoA isomerase: fadB.
20) 3-Oxooctanoyl-CoA <=> Hexanoyl-CoA + Acetyl-CoA. Hexanoyl-CoA + Acetyl-CoA <=> CoA + 3-Oxooctanoyl-CoA (R04747, EC 2.3.1.16). Catalysed by acetyl-CoA acyltransferase: fadA.
21) Hexanoyl-CoA => trans-Hex-2-enoyl-CoA. Hexanoyl-CoA + FAD <=> trans-Hex-2-enoyl-CoA + FADH2 (R04751, EC 1.3.99.-). Catalysed by acyl-CoA dehydrogenase: fadE.
22) trans-Hex-2-enoyl-CoA <=> (S)-Hydroxyhexanoyl-CoA. (S)-Hydroxyhexanoyl-CoA <=> trans-Hex-2-enoyl-CoA + H2O (R04749, EC 4.2.1.17). Catalysed by 3-hydroxyacyl-CoA dehydrogenase / enoyl-CoA hydratase / 3-hydroxybutyryl-CoA epimerase: fadJ; 3-hydroxyacyl-CoA dehydrogenase / enoyl-CoA hydratase / 3-hydroxybutyryl-CoA epimerase / enoyl-CoA isomerase: fadB.
23) (S)-Hydroxyhexanoyl-CoA <=> 3-Oxohexanoyl-CoA. (S)-Hydroxyhexanoyl-CoA + NAD+ <=> 3-Oxohexanoyl-CoA + NADH + H+ (R04748, EC 1.1.1.35). Catalysed by 3-hydroxyacyl-CoA dehydrogenase / enoyl-CoA hydratase / 3-hydroxybutyryl-CoA epimerase: fadJ; 3-hydroxyacyl-CoA dehydrogenase / enoyl-CoA hydratase / 3-hydroxybutyryl-CoA epimerase / enoyl-CoA isomerase: fadB.
24) 3-Oxohexanoyl-CoA <=> Butanoyl-CoA + Acetyl-CoA. Acetyl-CoA + Butanoyl-CoA <=> CoA + 3-Oxohexanoyl-CoA (R01177, EC 2.3.1.16, 2.3.1.9). Catalysed by acetyl-CoA C-acetyltransferase: CFSAN002050_21450; acetyl-CoA acyltransferase: fadA.
25) Butanoyl-CoA => Crotonoyl-CoA. Butanoyl-CoA + FAD <=> FADH2 + Crotonoyl-CoA (R01175, EC 1.3.99.-). Catalysed by acyl-CoA dehydrogenase: fadE.
26) Crotonoyl-CoA <=> (S)-3-Hydroxybutanoyl-CoA. (S)-3-Hydroxybutanoyl-CoA <=> Crotonoyl-CoA + H2O (R03026, EC 4.2.1.17). Catalysed by 3-hydroxyacyl-CoA dehydrogenase / enoyl-CoA hydratase / 3-hydroxybutyryl-CoA epimerase: fadJ; 3-hydroxyacyl-CoA dehydrogenase / enoyl-CoA hydratase / 3-hydroxybutyryl-CoA epimerase / enoyl-CoA isomerase: fadB.
27) (S)-3-Hydroxybutanoyl-CoA <=> Acetoacetyl-CoA. (S)-3-Hydroxybutanoyl-CoA + NAD+ <=> Acetoacetyl-CoA + NADH + H+ (R01975, EC 1.1.1.35). Catalysed by 3-hydroxyacyl-CoA dehydrogenase / enoyl-CoA hydratase / 3-hydroxybutyryl-CoA epimerase: fadJ; 3-hydroxyacyl-CoA dehydrogenase / enoyl-CoA hydratase / 3-hydroxybutyryl-CoA epimerase / enoyl-CoA isomerase: fadB.
28) Acetoacetyl-CoA <=> Acetyl-CoA. 2 Acetyl-CoA <=> CoA + Acetoacetyl-CoA (R00238, EC 2.3.1.16, 2.3.1.9). Catalysed by acetyl-CoA C-acetyltransferase: CFSAN002050_21450; acetyl-CoA acyltransferase: fadA.

Further reactions:
  Hexadecanoic acid <=> Palmitoyl-CoA. ATP + Hexadecanoic acid + CoA <=> AMP + Palmitoyl-CoA + Diphosphate (R01280, EC 6.2.1.3). Catalysed by long-chain-fatty-acid---CoA ligase: CFSAN002050_15570.
  (S)-3-Hydroxybutanoyl-CoA <=> (R)-3-Hydroxybutanoyl-CoA (R03276, EC 5.1.2.3). Catalysed by 3-hydroxyacyl-CoA dehydrogenase / enoyl-CoA hydratase / 3-hydroxybutyryl-CoA epimerase: fadJ; 3-hydroxyacyl-CoA dehydrogenase / enoyl-CoA hydratase / 3-hydroxybutyryl-CoA epimerase / enoyl-CoA isomerase: fadB.
  Acyl-carrier protein + Long-chain fatty acid <=> Long-chain acyl-[acyl-carrier protein]. ATP + Long-chain fatty acid + Acyl-carrier protein <=> AMP + Diphosphate + Long-chain acyl-[acyl-carrier protein] (R01406, EC 6.2.1.20). Catalysed by acyl-[acyl-carrier-protein]-phospholipid O-acyltransferase / long-chain-fatty-acid--[acyl-carrier-protein] ligase: CFSAN002050_21410.
  cis,cis-3,6-Dodecadienoyl-CoA <=> trans,cis-Lauro-2,6-dienoyl-CoA (R04756, EC 5.3.3.8). Catalysed by 3-hydroxyacyl-CoA dehydrogenase / enoyl-CoA hydratase / 3-hydroxybutyryl-CoA epimerase / enoyl-CoA isomerase: fadB.
  Primary alcohol <=> Aldehyde. Primary alcohol + NAD+ <=> Aldehyde + NADH + H+ (R00623, EC 1.1.1.1). Catalysed by alcohol dehydrogenase: CFSAN002050_03100; S-(hydroxymethyl)glutathione dehydrogenase / alcohol dehydrogenase: CFSAN002050_14555; acetaldehyde dehydrogenase / alcohol dehydrogenase: CFSAN002050_10675, CFSAN002050_15210; alcohol dehydrogenase, propanol-preferring: adhP (CFSAN002050_14230).

The pathway described above: Fatty acid degradation - Salmonella enterica subsp. enterica serovar Cubana
KEGG pathway seec00071
Class: Metabolism > Lipid metabolism

Modules complete in this genome:
  beta-Oxidation, acyl-CoA synthesis (M00086)
  beta-Oxidation (M00087)
